# Exopolysaccharide biosynthesis - Corynebacterium diphtheriae NCTC11397
KEGG pathway cdip00543
Organism: Corynebacterium diphtheriae NCTC11397 (Prokaryotes > Bacteria > Actinomycetota > Corynebacterium)
Projected from a reference pathway through KEGG orthologs, so not all of it need apply to this organism.
Class: Metabolism > Glycan biosynthesis and metabolism

Extracellular polysaccharides or exopolysaccharides (EPS) are diverse macromolecules synthesized by microorganisms and secreted into the surrounding environment. Major parts of biofilms for bacterial communities are formed by exopolysaccharides, such as colonic acid, alginate, Psl polysaccharide, poly-N-acetyl-glucosamine and vibrio polysaccharide. Other examples of EPSs include amylovoran and stewartan in plant-pathogenic bacteria, as well as industrially used xanthan.

Genes:
* rfe (ERS451417_00954): putative UDP-N-acetylmuramyl pentapeptide phosphotransferase [K02851; EC 2.7.8.33, 2.7.8.35]
* cysE (ERS451417_01895): serine acetyltransferase [K00640; EC 2.3.1.30]
